Cardiolipin Biosynthesis CL(a-13:0/i-15:0/i-17:0/18:0) (SMP0396525)

Organism: Homo sapiens
Category: Metabolite Pathway / Metabolic

Summary:
Cardiolipin (CL) is an important component of the inner mitochondrial membrane where it constitutes about 20% of the total lipid composition. It is essential for the optimal function of numerous enzymes that are involved in mitochondrial energy metabolism (Wikipedia). Cardiolipin biosynthesis occurs mainly in the mitochondria, but there also exists an alternative synthesis route for CDP-diacylglycerol that takes place in the endoplasmic reticulum. This second route may supplement this pathway. All membrane-localized enzymes are coloured dark green in the image. First, dihydroxyacetone phosphate (or glycerone phosphate) from glycolysis is used by the cytosolic enzyme glycerol-3-phosphate dehydrogenase [NAD(+)] to synthesize sn-glycerol 3-phosphate. Second, the mitochondrial outer membrane enzyme glycerol-3-phosphate acyltransferase esterifies an acyl-group to the sn-1 position of sn-glycerol 3-phosphate to form 1-acyl-sn-glycerol 3-phosphate (lysophosphatidic acid or LPA). Third, the enzyme 1-acyl-sn-glycerol-3-phosphate acyltransferase converts LPA into phosphatidic acid (PA or 1,2-diacyl-sn-glycerol 3-phosphate) by esterifying an acyl-group to the sn-2 position of the glycerol backbone. PA is then transferred to the inner mitochondrial membrane to continue cardiolipin synthesis. Fourth, magnesium-dependent phosphatidate cytidylyltransferase catalyzes the conversion of PA into CDP-diacylglycerol. Fifth, CDP-diacylglycerol--glycerol-3-phosphate 3-phosphatidyltransferase synthesizes phosphatidylglycerophosphate (PGP). Sixth, phosphatidylglycerophosphatase and protein-tyrosine phosphatase dephosphorylates PGP to form phosphatidylglycerol (PG). Last, cardiolipin synthase catalyzes the synthesis of cardiolipin by transferring a phosphatidyl group from a second CDP-diacylglycerol to PG. It requires a divalent metal cation cofactor.

Reactions among these elements:
1. Dihydroxyacetone phosphate + NADH => Glycerol 3-phosphate + NAD; catalysed by Glycerol-3-phosphate dehydrogenase [NAD(+)], cytoplasmic (GPD1)
2. Anteisotridecanoyl-CoA + Glycerol 3-phosphate => Coenzyme A + LysoPA(a-13:0/0:0); catalysed by Glycerol-3-phosphate acyltransferase (GPAM)
3. LysoPA(a-13:0/0:0) + Isopentadecanoyl-CoA => PA(a-13:0/i-15:0) + Coenzyme A; catalysed by 1-Acyl-sn-glycerol-3-phosphate acyltransferase epsilon (AGPAT5)
4. Cytidine triphosphate + PA(a-13:0/i-15:0) => Pyrophosphate + CDP-DG(a-13:0/i-15:0); catalysed by Phosphatidate cytidylyltransferase 2 (CDS2)
5. CDP-DG(a-13:0/i-15:0) + Glycerol 3-phosphate => PGP(a-13:0/i-15:0) + Cytidine monophosphate; catalysed by CDP-diacylglycerol--glycerol-3-phosphate 3-phosphatidyltransferase, mitochondrial (PGS1)

Proteins:
Glycerol-3-phosphate dehydrogenase [NAD(+)], cytoplasmic (GPD1, P21695); 1-Acyl-sn-glycerol-3-phosphate acyltransferase epsilon (AGPAT5, Q9NUQ2); Phosphatidate cytidylyltransferase 2 (CDS2, O95674); CDP-diacylglycerol--glycerol-3-phosphate 3-phosphatidyltransferase, mitochondrial (PGS1, Q32NB8); Phosphatidylglycerophosphatase and protein-tyrosine phosphatase 1 (PTPMT1, Q8WUK0); Cardiolipin synthase (CRLS1, Q9UJA2); Glycerol-3-phosphate acyltransferase

Genes in the diagram:
GPAM

Metabolites:
Anteisotridecanoyl-CoA; CDP-DG(a-13:0/i-15:0); Coenzyme A; Cytidine monophosphate; Cytidine triphosphate; Dihydroxyacetone phosphate; Glycerol 3-phosphate; Hydrogen Ion; Isopentadecanoyl-CoA; LysoPA(a-13:0/0:0); NAD; NADH; PA(a-13:0/i-15:0); PG(16:0/16:0); PGP(a-13:0/i-15:0); Phosphate; Pyrophosphate; Water

References:
PMID 16678169, PMID 21173190, PMID 22409430, PMID 18238778, PMID 16460752, PMID 24549054, PMID 7772607, PMID 14702039, PMID 17974005